One subsystem of AGORA2 Staphylococcus aureus subsp aureus Mu50, a genome-scale metabolic model of Staphylococcus aureus subsp aureus Mu50, version 2.01: 13 reactions and 16 genes.

1. N-Acetylneuraminate lyase, EC 4.1.3.3
   N-acetylneuraminate => N-acetyl-D-mannosamine + Pyruvate  (cytosol)
   Genes: SAV_RS01755
   Rhea 23299; KEGG R01811; MetaNetX MNXR95296

2. N-Acetyl-D-Mannosamine Kinase, EC 2.7.1.60
   N-acetyl-D-mannosamine + ATP => N-acetyl-D-mannosamine 6-phosphate(2-) + ADP + H+  (cytosol)
   Genes: SAV_RS01760
   Rhea 25256; KEGG R02705; MetaNetX MNXR95805

3. N-acetylmannosamine 6-phosphate epimerase, EC 5.1.3.9
   N-acetyl-D-mannosamine 6-phosphate(2-) <=> N-acetyl-D-glucosamine 6-phosphate(2-)  (cytosol)
   Genes: SAV_RS01770
   MetaNetX MNXR81674

4. N-Acetylglucosamine-6-Phosphate Deacetylase, EC 3.5.1.25
   N-acetyl-D-glucosamine 6-phosphate(2-) + H2O => Acetate + D-Glucosamine 6-phosphate  (cytosol)
   Genes: SAV_RS03850
   Rhea 22939; KEGG R02059; MetaNetX MNXR95528

5. Glucosamine-6-Phosphate Deaminase, EC 3.5.99.6
   D-Glucosamine 6-phosphate + H2O => D-Fructose 6-phosphate + Ammonium  (cytosol)
   Genes: SAV_RS03170
   Rhea 12175; KEGG R00765; MetaNetX MNXR99905

6. Glutamine-Fructose-6-Phosphate Transaminase, EC 2.6.1.16
   D-Fructose 6-phosphate + L-glutamine => D-Glucosamine 6-phosphate + L-glutamate  (cytosol)
   Genes: 158878.14.2227.peg
   MetaNetX MNXR100107

7. UDP-N-acetyl-D-glucosamine 2-epimerase (Hydrolysis), EC 3.2.1.183, 5.1.3.14, 5.1.3.7
   H2O + UDP-N-acetyl-alpha-D-glucosamine(2-) <=> N-acetyl-D-mannosamine + H+ + UDP  (cytosol)
   Genes: SAV_RS11550 or SAV_RS00965 or SAV_RS00920
   KEGG R00414; MetaNetX MNXR105025

8. UDP-N-Acetylglucosamine Diphosphorylase, EC 2.7.7.23
   N-Acetyl-D-glucosamine 1-phosphate + H+ + UTP => Diphosphate + UDP-N-acetyl-alpha-D-glucosamine(2-)  (cytosol)
   Genes: 158878.14.503_5_4.peg
   MetaNetX MNXR105033

9. UDP-N-acetylglucosamine 2-epimerase, EC 5.1.3.14
   UDP-N-acetyl-alpha-D-glucosamine(2-) <=> UDP-N-acetyl-D-mannosamine  (cytosol)
   Genes: SAV_RS00920 or SAV_RS11550 or SAV_RS00965
   MetaNetX MNXR55976

10. beta-1,4-N-acetylmannosaminyltransferase, EC 2.4.1.187
   UDP-N-acetyl-D-mannosamine + Undecaprenyl diphospho N-acetyl-glucosamine <=> N-Acetyl-beta-D-mannosaminyl-1,4-N-acetyl-D- glucosaminyldiphosphoundecaprenol + H+ + UDP  (cytosol)
   Genes: SAV_RS03510
   MetaNetX MNXR71097

11. UDP-N-acetyl-D-mannosamine oxidoreductase, EC 1.1.1.336
   H2O + 2 NAD+ + UDP-N-acetyl-D-mannosamine => 3 H+ + 2 NADH + UDP-N-acetyl-D-mannosaminouronate  (cytosol)
   Genes: SAV_RS00960
   MetaNetX MNXR55975

12. UDP-N-Acetylglucosamine 4-Epimerase, EC 5.1.3.7
   UDP-N-acetyl-alpha-D-glucosamine(2-) <=> UDP-N-acetyl-D-galactosamine(2-)  (cytosol)
   Genes: SAV_RS00955 or SAV_RS00780
   MetaNetX MNXR55978

13. UDP-N-acetylglucosamine 1-carboxyvinyltransferase (EC 2.5.1.7)
   Phosphoenolpyruvate + UDP-N-acetyl-alpha-D-glucosamine(2-) <=> phosphate + UDP-N-acetyl-3-O-(1-carboxyvinyl)-D-glucosamine  (cytosol)
   Genes: SAV_RS11615 or SAV_RS11490
   MetaNetX MNXR55980

Genes: SAV_RS01755, SAV_RS03850, SAV_RS01770, SAV_RS01760, SAV_RS03170, 158878.14.2227.peg, SAV_RS03510, SAV_RS00960, SAV_RS00920, SAV_RS11550, SAV_RS00965, SAV_RS00955, SAV_RS00780, SAV_RS11615, SAV_RS11490, 158878.14.503_5_4.peg

Subsystem: Aminosugar metabolism